Lysine metabolism in an organism or community that the file does not name
Subsystem of SRR9220541.asm1 (Gibbons-Lab/2021_microbiome_course_data), a genome-scale metabolic model of an organism or community that the file does not name. It holds 11 reactions and 11 genes.
The model file names no subsystems; reactions are grouped by the subsystem or pathway that their identifiers have in BiGG, VMH, KEGG or MetaCyc, so a group may be only a fragment of its pathway.

1. 5-aminopentanoate:2-oxoglutarate aminotransferase, EC 2.6.1.48
   5-Aminopentanoate + 2-Oxoglutarate ⇌ L-Glutamate + 5-Oxopentanoate  (cytosol)
   Genes: k141_80_5

2. Glutarate-semialdehyde:NAD+ oxidoreductase, EC 1.2.1.20
   H2O + NAD+ + 5-Oxopentanoate ⇌ Glutarate + 2 H+ + NADH  (cytosol)
   Genes: k141_200_16 or k141_80_4

3. Glutaryl-CoA synthetase, EC 6.2.1.6
   ATP + CoA + Glutarate → ADP + Glutaryl-CoA mitochondria + Phosphate  (cytosol)
   Genes: k141_261_158

4. Glutaryl CoAdihydrolipoamide S succinyltransferase, EC 2.3.1.61
   S-Glutaryldihydrolipoamide + CoA ⇌ Dihydrolipoamide + Glutaryl-CoA mitochondria  (cytosol)
   Genes: k141_261_160 or k141_261_161

5. Glutaryl-CoA dehydrogenase (citosol), EC 1.3.8.6, 1.3.99.7
   FAD + Glutaryl-CoA mitochondria + H+ → Crotonoyl-CoA + CO2 + FADH2  (cytosol)
   Genes: k141_252_80

6. Glutarate hydroxylase
   2-Oxoglutarate + Glutarate + O2 → (S)-2-Hydroxyglutarate + CO2 + Succinate  (cytosol)
   Genes: k141_80_2

7. Lysine racemase, EC 5.1.1.5, 5.1.1.9
   L-Lysine ⇌ D-Lysine  (cytosol)
   Genes: k141_112_20

8. D Amino acid dehydrogenase
   FAD + H2O + D-Lysine → 6-Amino-2-oxohexanoate + FADH2 + Ammonium  (cytosol)
   Genes: k141_44_21

9. D Lysine2 oxoglutarate aminotransferase
   2-Oxoglutarate + D-Lysine ⇌ 6-Amino-2-oxohexanoate + D-Glutamate  (cytosol)
   Genes: k141_112_19

10. D Lysinepyruvate aminotransferase
   D-Lysine + Pyruvate ⇌ 6-Amino-2-oxohexanoate + D-Alanine  (cytosol)
   Genes: k141_112_19

11. 2 Oxoadipatelipoamde 2 oxidoreductase decarboxylating and acceptor succinylating, EC 1.2.4.2
   2 Oxoadipate + H+ + Lipoamide → S-Glutaryldihydrolipoamide + CO2  (cytosol)
   Genes: k141_261_160